# Cardiolipin Biosynthesis CL(13:0/i-13:0/a-17:0/i-21:0) (SMP0197200)

Organism: Homo sapiens
Category: Metabolite Pathway / Metabolic

## Description
Cardiolipin (CL) is an important component of the inner mitochondrial membrane where it constitutes about 20% of the total lipid composition. It is essential for the optimal function of numerous enzymes that are involved in mitochondrial energy metabolism (Wikipedia). Cardiolipin biosynthesis occurs mainly in the mitochondria, but there also exists an alternative synthesis route for CDP-diacylglycerol that takes place in the endoplasmic reticulum. This second route may supplement this pathway. All membrane-localized enzymes are coloured dark green in the image. First, dihydroxyacetone phosphate (or glycerone phosphate) from glycolysis is used by the cytosolic enzyme glycerol-3-phosphate dehydrogenase [NAD(+)] to synthesize sn-glycerol 3-phosphate. Second, the mitochondrial outer membrane enzyme glycerol-3-phosphate acyltransferase esterifies an acyl-group to the sn-1 position of sn-glycerol 3-phosphate to form 1-acyl-sn-glycerol 3-phosphate (lysophosphatidic acid or LPA). Third, the enzyme 1-acyl-sn-glycerol-3-phosphate acyltransferase converts LPA into phosphatidic acid (PA or 1,2-diacyl-sn-glycerol 3-phosphate) by esterifying an acyl-group to the sn-2 position of the glycerol backbone. PA is then transferred to the inner mitochondrial membrane to continue cardiolipin synthesis. Fourth, magnesium-dependent phosphatidate cytidylyltransferase catalyzes the conversion of PA into CDP-diacylglycerol. Fifth, CDP-diacylglycerol--glycerol-3-phosphate 3-phosphatidyltransferase synthesizes phosphatidylglycerophosphate (PGP). Sixth, phosphatidylglycerophosphatase and protein-tyrosine phosphatase dephosphorylates PGP to form phosphatidylglycerol (PG). Last, cardiolipin synthase catalyzes the synthesis of cardiolipin by transferring a phosphatidyl group from a second CDP-diacylglycerol to PG. It requires a divalent metal cation cofactor.

## Proteins
Glycerol-3-phosphate dehydrogenase [NAD(+)], cytoplasmic (GPD1, P21695); 1-Acyl-sn-glycerol-3-phosphate acyltransferase epsilon (AGPAT5, Q9NUQ2); Phosphatidate cytidylyltransferase 2 (CDS2, O95674); CDP-diacylglycerol--glycerol-3-phosphate 3-phosphatidyltransferase, mitochondrial (PGS1, Q32NB8); Phosphatidylglycerophosphatase and protein-tyrosine phosphatase 1 (PTPMT1, Q8WUK0); Cardiolipin synthase (CRLS1, Q9UJA2); Glycerol-3-phosphate acyltransferase

## Genes in the diagram
GPAM

## Metabolites
CDP-DG(a-17:0/i-21:0); Coenzyme A; Cytidine monophosphate; Cytidine triphosphate; Dihydroxyacetone phosphate; Glycerol 3-phosphate; Hydrogen Ion; Isotridecanoyl-CoA; NAD; NADH; PG(16:0/16:0); Phosphate; Pyrophosphate; Tridecanoyl-CoA; Water

## Reactions among these elements
1. Dihydroxyacetone phosphate + NADH => Glycerol 3-phosphate + NAD; enzyme: Glycerol-3-phosphate dehydrogenase [NAD(+)], cytoplasmic (GPD1)

## References
PMID 16678169, PMID 21173190, PMID 22409430, PMID 16460752, PMID 24549054, PMID 7772607, PMID 14702039, PMID 17974005